Amino sugar and nucleotide sugar metabolism - Marinobacter sp. BSs20148
KEGG pathway mbs00520
Organism: Marinobacter sp. BSs20148 (Prokaryotes > Bacteria > other Gammaproteobacteria > Marinobacter)
Derived from the reference map by orthology, which does not show that the pathway is active here.
Class: Metabolism > Glycan biosynthesis and metabolism

[UDP-MurNAc biosynthesis, Fru-6P => UDP-MurNAc (module M00995, complete in this genome)]
1. D-Fructose 6-phosphate => D-Glucosamine 6-phosphate. L-Glutamine + D-Fructose 6-phosphate <=> L-Glutamate + D-Glucosamine 6-phosphate (R00768, EC 2.6.1.16). Catalysed by glutamine---fructose-6-phosphate transaminase (isomerizing): glmS (MRBBS_3860).
2. D-Glucosamine 6-phosphate <=> alpha-D-Glucosamine 1-phosphate. alpha-D-Glucosamine 1-phosphate <=> D-Glucosamine 6-phosphate (R02060, EC 5.4.2.10). Catalysed by phosphoglucosamine mutase: glmM (MRBBS_3343).
3. alpha-D-Glucosamine 1-phosphate => N-Acetyl-alpha-D-glucosamine 1-phosphate. Acetyl-CoA + alpha-D-Glucosamine 1-phosphate <=> CoA + N-Acetyl-alpha-D-glucosamine 1-phosphate (R05332, EC 2.3.1.157). Catalysed by bifunctional UDP-N-acetylglucosamine pyrophosphorylase / glucosamine-1-phosphate N-acetyltransferase: glmU (MRBBS_3861).
4. N-Acetyl-alpha-D-glucosamine 1-phosphate => UDP-N-acetyl-alpha-D-glucosamine. UTP + N-Acetyl-alpha-D-glucosamine 1-phosphate <=> Diphosphate + UDP-N-acetyl-alpha-D-glucosamine (R00416, EC 2.7.7.23). Catalysed by bifunctional UDP-N-acetylglucosamine pyrophosphorylase / glucosamine-1-phosphate N-acetyltransferase: glmU.
5. UDP-N-acetyl-alpha-D-glucosamine => UDP-N-acetyl-3-(1-carboxyvinyl)-D-glucosamine. Phosphoenolpyruvate + UDP-N-acetyl-alpha-D-glucosamine <=> UDP-N-acetyl-3-(1-carboxyvinyl)-D-glucosamine + Orthophosphate (R00660, EC 2.5.1.7). Catalysed by UDP-N-acetylglucosamine 1-carboxyvinyltransferase: murA (MRBBS_2685).
6. UDP-N-acetyl-3-(1-carboxyvinyl)-D-glucosamine => UDP-N-acetylmuramate. UDP-N-acetylmuramate + NAD+ <=> UDP-N-acetyl-3-(1-carboxyvinyl)-D-glucosamine + NADH + H+ (R03191, EC 1.3.1.98). Catalysed by UDP-N-acetylmuramate dehydrogenase: murB (MRBBS_2346). Alternatively: UDP-N-acetylmuramate + NADP+ <=> UDP-N-acetyl-3-(1-carboxyvinyl)-D-glucosamine + NADPH + H+ (R03192, EC 1.3.1.98). Catalysed by UDP-N-acetylmuramate dehydrogenase: murB.

[UDP-MurNAc biosynthesis, anhMurNAc => UDP-MurNAc (module M00996, complete in this genome)]
1. 1,6-Anhydro-N-acetyl-beta-muramate => N-Acetylmuramic acid 6-phosphate. ATP + 1,6-Anhydro-N-acetyl-beta-muramate + H2O <=> ADP + N-Acetylmuramic acid 6-phosphate (R12755, EC 2.7.1.170). Catalysed by anhydro-N-acetylmuramic acid kinase: anmK (MRBBS_0592).
2. N-Acetylmuramic acid 6-phosphate => N-Acetylmuramate. N-Acetylmuramic acid 6-phosphate + H2O <=> N-Acetylmuramate + Orthophosphate (R11785, EC 3.1.3.105). Catalysed by N-acetyl-D-muramate 6-phosphate phosphatase: gph2 (MRBBS_1390).
3. N-Acetylmuramate => N-Acetylmuramic acid alpha-1-phosphate. N-Acetylmuramate + ATP <=> N-Acetylmuramic acid alpha-1-phosphate + ADP (R11024, EC 2.7.1.221). Catalysed by N-acetylmuramate 1-kinase: MRBBS_3531.
4. N-Acetylmuramic acid alpha-1-phosphate => UDP-N-acetylmuramate. N-Acetylmuramic acid alpha-1-phosphate + UTP <=> UDP-N-acetylmuramate + Diphosphate (R11025, EC 2.7.7.99). Catalysed by N-acetyl-alpha-D-muramate 1-phosphate uridylyltransferase: tag-335 (MRBBS_3532).

[UDP-GlcA/GalA biosynthesis, UDP-Glc => UDP-GlcA => UDP-GalA (module M00999, complete in this genome)]
1. UDP-glucose => UDP-glucuronate. UDP-glucose + H2O + 2 NAD+ <=> UDP-glucuronate + 2 NADH + 2 H+ (R00286, EC 1.1.1.22). Catalysed by UDPglucose 6-dehydrogenase: udg (MRBBS_2322).
2. UDP-glucuronate <=> UDP-D-galacturonate (R01385, EC 5.1.3.6). Catalysed by UDP-glucuronate 4-epimerase: capI (MRBBS_2297).

[UDP-Glc biosynthesis, Glc => UDP-Glc (module M00549, partly present)]
1. alpha-D-Glucose => alpha-D-Glucose 6-phosphate. Reaction R01786 or R02189. No gene is listed for this step.
2. alpha-D-Glucose 6-phosphate <=> D-Glucose 1-phosphate. D-Glucose 1-phosphate <=> alpha-D-Glucose 6-phosphate (R00959, EC 5.4.2.2). Catalysed by phosphomannomutase / phosphoglucomutase: algC (MRBBS_3555).
3. D-Glucose 1-phosphate <=> UDP-glucose. UTP + D-Glucose 1-phosphate <=> Diphosphate + UDP-glucose (R00289, EC 2.7.7.9). Catalysed by UTP--glucose-1-phosphate uridylyltransferase: galU (MRBBS_2231).

[GDP-Man biosynthesis, Man => GDP-Man (module M01015, partly present)]
1. D-Mannose => D-Mannose 6-phosphate. Reaction R01326. No gene is listed for this step.
2. D-Mannose 6-phosphate <=> D-Mannose 1-phosphate (R01818, EC 5.4.2.8). Catalysed by phosphomannomutase: manB (MRBBS_0470); phosphomannomutase / phosphoglucomutase: algC.
3. D-Mannose 1-phosphate <=> GDP-mannose. GTP + D-Mannose 1-phosphate <=> Diphosphate + GDP-mannose (R00885, EC 2.7.7.13). Catalysed by mannose-1-phosphate guanylyltransferase: manC (MRBBS_0662), manC (MRBBS_2173).

[Further reactions]
UDP-glucose <=> UDP-alpha-D-galactose (R00291, EC 5.1.3.2). Catalysed by UDP-glucose 4-epimerase: exoB (MRBBS_2323).
N-Acetyl-D-glucosamine => N-Acetyl-alpha-D-glucosamine 1-phosphate. N-Acetyl-D-glucosamine + ATP <=> N-Acetyl-alpha-D-glucosamine 1-phosphate + ADP (R08968, EC 2.7.1.162, 2.7.1.-). Catalysed by N-acetylmuramate 1-kinase: MRBBS_3531.
alpha-D-Glucose 6-phosphate <=> beta-D-Fructose 6-phosphate (R02740, EC 5.3.1.9). Catalysed by glucose-6-phosphate isomerase: pgi (MRBBS_0568).
alpha-D-Glucose 6-phosphate <=> D-Fructose 6-phosphate (R13199, EC 5.3.1.9). Catalysed by glucose-6-phosphate isomerase: pgi.
D-Fructose => D-Fructose 6-phosphate. ATP + D-Fructose <=> ADP + D-Fructose 6-phosphate (R00760, EC 2.7.1.4). Catalysed by fructokinase: mak (MRBBS_2291).

[Other genes on the map]
capD (MRBBS_2502): UDP-glucose 4-epimerase [K15894; EC 4.2.1.115]
rfbI (MRBBS_0497): Protein rfbI [K00523; EC 1.17.1.1]

[Modules complete in this genome]
UDP-GlcNAc biosynthesis, prokaryotes, Fru-6P => UDP-GlcNAc (M00909)
UDP-MurNAc biosynthesis, Fru-6P => UDP-MurNAc (M00995)
UDP-GlcA/GalA biosynthesis, UDP-Glc => UDP-GlcA => UDP-GalA (M00999)
UDP-MurNAc biosynthesis, anhMurNAc => UDP-MurNAc (M00996)
